# Cardiolipin Biosynthesis CL(i-12:0/a-17:0/a-17:0/i-12:0) (SMP0050151, PW051059)

Organism: Homo sapiens
Category: Disease

## Description
Cardiolipin (CL) is an important component of the inner mitochondrial membrane where it constitutes about 20% of the total lipid composition. It is essential for the optimal function of numerous enzymes that are involved in mitochondrial energy metabolism. (Wikipedia) Cardiolipin biosynthesis occurs mainly in the mitochondria, but there also exists an alternative synthesis route for CDP-diacylglycerol that takes place in the endoplasmic reticulum. This second route may supplement this pathway. All membrane-localized enzymes are coloured dark green in the image. First, dihydroxyacetone phosphate (or glycerone phosphate) from glycolysis is used by the cytosolic enzyme glycerol-3-phosphate dehydrogenase [NAD(+)] to synthesize sn-glycerol 3-phosphate. Second, the mitochondrial outer membrane enzyme glycerol-3-phosphate acyltransferase esterifies an acyl-group to the sn-1 position of sn-glycerol 3-phosphate to form 1-acyl-sn-glycerol 3-phosphate (lysophosphatidic acid or LPA). Third, the enzyme 1-acyl-sn-glycerol-3-phosphate acyltransferase converts LPA into phosphatidic acid (PA or 1,2-diacyl-sn-glycerol 3-phosphate) by esterifying an acyl-group to the sn-2 position of the glycerol backbone. PA is then transferred to the inner mitochondrial membrane to continue cardiolipin synthesis. Fourth, magnesium-dependent phosphatidate cytidylyltransferase catalyzes the conversion of PA into CDP-diacylglycerol. Fifth, CDP-diacylglycerol--glycerol-3-phosphate 3-phosphatidyltransferase synthesizes phosphatidylglycerophosphate (PGP). Sixth, phosphatidylglycerophosphatase and protein-tyrosine phosphatase dephosphorylates PGP to form phosphatidylglycerol (PG). Last, cardiolipin synthase catalyzes the synthesis of cardiolipin by transferring a phosphatidyl group from a second CDP-diacylglycerol to PG. It requires a divalent metal cation cofactor. Newly synthesized cardiolipins undergo remodeling, a process carried out by the enzyme tafazzin. A mutated tafazzin gene disrupts this post-synthetic remodeling and causes Barth syndrome (BTHS), an X-linked human disease (PMID: 16973164). BTHS patients seem to lack acyl specificity and consequently, many potential cardiolipin species can exist (PMID: 16226238).

## Reactions
1. NADH + Dihydroxyacetone phosphate + Hydrogen Ion => NAD + Glycerol 3-phosphate; catalyst: Glycerol-3-phosphate dehydrogenase [NAD(+)], cytoplasmic (GPD1)
2. Isododecanoyl-CoA + Glycerol 3-phosphate => Coenzyme A + LPA(i-12:0/0:0); catalyst: Glycerol-3-phosphate acyltransferase 1, mitochondrial (GPAM)
3. LPA(i-12:0/0:0) + Anteisoheptadecanoyl-CoA => Coenzyme A + PA(i-12:0/a-17:0); catalyst: 1-acyl-sn-glycerol-3-phosphate acyltransferase epsilon (AGPAT5)
4. Cytidine triphosphate + PA(i-12:0/a-17:0) => CDP-DG(i-12:0/a-17:0) + Pyrophosphate; catalyst: Phosphatidate cytidylyltransferase 2 (CDS2); EC 2.7.7.41
5. CDP-DG(i-12:0/a-17:0) + Glycerol 3-phosphate => Cytidine monophosphate + PGP(i-12:0/a-17:0); catalyst: CDP-diacylglycerol--glycerol-3-phosphate 3-phosphatidyltransferase, mitochondrial (PGS1); EC 2.7.8.5
6. Water + PGP(i-12:0/a-17:0) => Phosphate + PG(i-12:0/a-17:0); catalyst: Phosphatidylglycerophosphatase and protein-tyrosine phosphatase 1 (PTPMT1)
7. PG(i-12:0/a-17:0) + CDP-DG(a-17:0/i-12:0) => Cytidine monophosphate + CL(i-12:0/a-17:0/a-17:0/i-12:0); catalyst: Cardiolipin synthase (CRLS1)

## Linked pathways
Glycolysis via Dihydroxyacetone phosphate

## Proteins
Phosphatidate cytidylyltransferase 2 (CDS2, O95674); Cardiolipin synthase (CRLS1, Q9UJA2); CDP-diacylglycerol--glycerol-3-phosphate 3-phosphatidyltransferase, mitochondrial (PGS1, Q32NB8); Glycerol-3-phosphate acyltransferase 1, mitochondrial (GPAM, Q9HCL2); Glycerol-3-phosphate dehydrogenase [NAD(+)], cytoplasmic (GPD1, P21695); Phosphatidylglycerophosphatase and protein-tyrosine phosphatase 1 (PTPMT1, Q8WUK0); 1-acyl-sn-glycerol-3-phosphate acyltransferase epsilon (AGPAT5, Q9NUQ2)

## Metabolites
Anteisoheptadecanoyl-CoA; CDP-DG(a-17:0/i-12:0); CDP-DG(i-12:0/a-17:0); CL(i-12:0/a-17:0/a-17:0/i-12:0); Coenzyme A; Cytidine monophosphate; Cytidine triphosphate; Dihydroxyacetone phosphate; Glycerol 3-phosphate; Hydrogen Ion; Isododecanoyl-CoA; LPA(i-12:0/0:0); NAD; NADH; PA(i-12:0/a-17:0); PG(i-12:0/a-17:0); PGP(i-12:0/a-17:0); Phosphate; Pyrophosphate; Water

## References
PMID 16678169, PMID 21173190, PMID 22409430, PMID 18238778, PMID 16460752, PMID 24549054, PMID 7772607, PMID 14702039, PMID 17974005